One subsystem of Path2Models BMID000000140765, a genome-scale metabolic model of Agrobacterium tumefaciens (strain C58 / ATCC 33970): 2 reactions and 5 genes.
The model assigns no subsystems; reactions are grouped by the KEGG pathway of their KEGG reaction, so a group may be only a fragment of its pathway. Arrows are two-way because the pipeline did not curate directions.

- 2-oxoglutarate + L-tyrosine zwitterion <=> 3-(4-hydroxyphenyl)pyruvate + L-glutamate in the intracellular. L-tyrosine:2-oxoglutarate aminotransferase (EC 2.6.1.1, 2.6.1.5, 2.6.1.57, 2.6.1.9), encoded by ATU_RS10725 or ATU_RS20020 or ATU_RS05025 or hisC.
- prephenate + NAD(+) <=> NADH(2-) + CO(2) + 3-(4-hydroxyphenyl)pyruvate in the intracellular. Prephenate:NAD+ oxidoreductase(decarboxylating) (EC 1.3.1.12, 1.3.1.43, 1.3.1.52), encoded by ATU_RS16765.

Subsystem: Novobiocin biosynthesis